One subsystem of Lactobacillus johnsonii strain UMNLJ50 (Tjmoutinho/Lactobacillus), a genome-scale metabolic model of Lactobacillus johnsonii: 4 reactions and 2 genes.
The model file names no subsystems; reactions are grouped by the subsystem or pathway that their identifiers have in BiGG, VMH, KEGG or MetaCyc, so a group may be only a fragment of its pathway.

reaction | equation | compartment | EC | gene rule | PMID
Palmitoyl-CoA:retinol O-acyltransferase | Palmitoyl-CoA + Retinol <=> CoA + Retinol palmitate | cytosol | 2.3.1.76 | 33959_._339_._peg_._510 | -
Acyl-CoA:retinol O-acyltransferase | Retinol + Acyl-CoA <=> CoA + H+ + Retinyl ester | cytosol | 2.3.1.76 | 33959_._339_._peg_._510 | -
Retinol:NAD+ oxidoreductase | NAD + Retinol <=> NADH + H+ + Retinal | cytosol | 1.1.1.1, 1.1.1.105 | 33959_._339_._peg_._648 | -
Palmitoyl-CoA:retinol O-acyltransferase | Palmitoyl-CoA + 11-cis-Retinol <=> CoA + 11-cis-Retinyl palmitate | cytosol | 2.3.1.76 | 33959_._339_._peg_._510 | -

Genes: 33959_._339_._peg_._510, 33959_._339_._peg_._648

Subsystem: Retinol metabolism